De Novo Triacylglycerol Biosynthesis TG(21:0/a-25:0/i-16:0) (SMP0035655, PW036557)

Organism: Homo sapiens
Category: Metabolite Pathway / Metabolic

Description
A triglyceride (TG, triacylglycerol, TAG, or triacylglyceride) is an ester derived from glycerol and three fatty acids. Triglycerides are the main constituents of body fat in humans and other animals, as well as vegetable fat. They are also present in the blood to enable the bidirectional transference of adipose fat and blood glucose from the liver, and are a major component of human skin oils. (Wikipedia) De novo biosynthesis of triglycerides is also known as the phosphatidic acid pathway, and it is mainly associated with the liver and adipose tissue. All membrane-localized enzymes are coloured dark green in the image. First, dihydroxyacetone phosphate (or glycerone phosphate) from glycolysis is used by the cytosolic enzyme glycerol-3-phosphate dehydrogenase [NAD(+)] to synthesize sn-glycerol 3-phosphate. Second, the mitochondrial outer membrane enzyme glycerol-3-phosphate acyltransferase esterifies an acyl-group to the sn-1 position of sn-glycerol 3-phosphate to form 1-acyl-sn-glycerol 3-phosphate (lysophosphatidic acid or LPA). The next three steps are localized to the endoplasmic reticulum membrane. The enzyme 1-acyl-sn-glycerol-3-phosphate acyltransferase converts LPA into phosphatidic acid (1,2-diacyl-sn-glycerol 3-phosphate) by esterifying an acyl-group to the sn-2 position of the glycerol backbone. Next, magnesium-dependent phosphatidate phosphatase catalyzes the conversion of phosphatidic acid into diacylglycerol. Last, the enzyme diacylglycerol O-acyltransferase synthesizes triacylglycerol from diacylglycerol and a fatty acyl-CoA.

Reactions
1. NADH + Dihydroxyacetone phosphate + Hydrogen Ion => NAD + Glycerol 3-phosphate; catalyst: Glycerol-3-phosphate dehydrogenase [NAD(+)], cytoplasmic (GPD1)
2. Heneicosanoyl-CoA + Glycerol 3-phosphate => Coenzyme A + LPA(21:0/0:0); catalyst: Glycerol-3-phosphate acyltransferase 1, mitochondrial (GPAM)
3. LPA(21:0/0:0) + Anteisopentacosanoyl-CoA => Coenzyme A + PA(21:0/a-25:0); catalyst: 1-acyl-sn-glycerol-3-phosphate acyltransferase alpha (AGPAT1)
4. Water + PA(21:0/a-25:0) => DG(21:0/a-25:0/0:0) + Phosphate; catalyst: Phosphatidate phosphatase LPIN1 (LPIN1)
5. Isohexadecanoyl-CoA + DG(21:0/a-25:0/0:0) => Coenzyme A + TG(21:0/a-25:0/i-16:0); catalyst: Diacylglycerol O-acyltransferase 1 (DGAT1)

Linked pathways
Glycolysis via Dihydroxyacetone phosphate

Proteins
Glycerol-3-phosphate acyltransferase 1, mitochondrial (GPAM, Q9HCL2); Glycerol-3-phosphate dehydrogenase [NAD(+)], cytoplasmic (GPD1, P21695); 1-acyl-sn-glycerol-3-phosphate acyltransferase alpha (AGPAT1, Q99943); Diacylglycerol O-acyltransferase 1 (DGAT1, O75907); Phosphatidate phosphatase LPIN1 (LPIN1, Q14693)

Metabolites
Anteisopentacosanoyl-CoA; Coenzyme A; DG(21:0/a-25:0/0:0); Dihydroxyacetone phosphate; Glycerol 3-phosphate; Heneicosanoyl-CoA; Hydrogen Ion; Isohexadecanoyl-CoA; LPA(21:0/0:0); NAD; NADH; PA(21:0/a-25:0); Phosphate; TG(21:0/a-25:0/i-16:0); Water

References
PMID 18238778, PMID 21873652, PMID 16214399, PMID 8944226, PMID 24549054, PMID 7772607, PMID 14702039, PMID 17974005